Bifidobacterium longum infantis ATCC 15697 (SysBioengLab/iLR578): Pyrimidine catabolism
Organism: Bifidobacterium longum subsp. infantis
7 reactions and 4 genes.

1. DUTP Diphosphatase (DUTPDP), EC 3.6.1.-, 3.6.1.23, 3.6.1.9
   dUTP + H2O -> dUMP + H+ + Diphosphate  (cytosol)
   Genes: Blon_0970

2. 5-Nucleotidase (dUMP) (NTD1), EC 3.1.3.5, 3.1.3.89
   dUMP + H2O -> Deoxyuridine + phosphate  (cytosol)
   Genes: Blon_2163 or Blon_0703

3. 5-Nucleotidase (dCMP) (NTD3), EC 3.1.3.5, 3.1.3.89
   dCMP + H2O -> Deoxycytidine + phosphate  (cytosol)
   Genes: Blon_2163 or Blon_0703

4. 5-Nucleotidase (CMP) (NTD4), EC 3.1.3.5, 3.1.3.91
   CMP + H2O -> Cytidine + phosphate  (cytosol)
   Genes: Blon_2163 or Blon_0703

5. 5-Nucleotidase (dTMP) (NTD5), EC 3.1.3.35, 3.1.3.5, 3.1.3.89
   dTMP + H2O -> phosphate + Thymidine  (cytosol)
   Genes: Blon_2163 or Blon_0703

6. P1,P4-Bis(5-nucleosyl)-tetraphosphate nucleotidohydrolase (UP4GH), EC 3.6.1.17
   H2O + P1,P4-Bis(5-uridyl) tetraphosphate; UppppU <-> 2 H+ + UMP + UTP  (cytosol)
   Genes: Blon_1585

7. 5-Nucleotidase (UMP) (NTD2), EC 3.1.3.5
   H2O + UMP -> phosphate + Uridine  (cytosol)
   Genes: Blon_2163 or Blon_0703

Genes: Blon_0970, Blon_2163, Blon_0703, Blon_1585